AGORA2 Lactobacillus plantarum subsp plantarum NC8: Glycerophospholipid metabolism (part 2 of 2)
Organism: Lactobacillus plantarum subsp plantarum NC8
172 reactions and 65 genes.
Reactions are grouped by the subsystem they have in other AGORA2 strains.

88. isopentadecanoyl-glycerol-3-phosphate O-acyltransferase (G3PATI15), EC 2.3.1.15
   Glycerol 3-phosphate + proton + fa3coa,Iso-C15:0 CoA Isopentadecanoyl-CoA → 1-isopentadecanoyl-sn-glycerol 3-phosphate (13-methyl-tetradecanoyl, iso-C15) + Coenzyme A  (cytoplasm)
   Genes: WP_024272607.1 or (NC8_RS09640 and NC8_RS10500)
   MetaNetX MNXR28665

89. isopentadecanoyl-1-acylglycerol-3-phosphate O-acyltransferase (ACOAAGPATI15), EC 2.3.1.51
   1-isopentadecanoyl-sn-glycerol 3-phosphate (13-methyl-tetradecanoyl, iso-C15) + fa3coa,Iso-C15:0 CoA Isopentadecanoyl-CoA → Coenzyme A + proton + 1,2-diisopentadecanoyl-sn-glycerol 3-phosphate (13-methyl-tetradecanoyl, iso-C15)  (cytoplasm)
   Genes: C7M33_RS14935 [WP_003645630.1] or NC8_RS11375
   MetaNetX MNXR28674

90. isopentadecanoyl-phosphatidate cytidylyltransferase (DASYNI15), EC 2.7.7.41
   CTP + proton + 1,2-diisopentadecanoyl-sn-glycerol 3-phosphate (13-methyl-tetradecanoyl, iso-C15) → CDP-1,2-diisopentadecanoylglycerol (13-methyl-tetradecanoyl, iso-C15) + Diphosphate  (cytoplasm)
   Genes: C7M33_RS14885 [WP_003640734.1] or NC8_RS11325
   MetaNetX MNXR80504

91. isopentadecanoyl-CDPdiacylglycerolsn-glycerol-3-phosphate 3-phosphatidyltransferase (PGSAI15), EC 2.7.8.5
   CDP-1,2-diisopentadecanoylglycerol (13-methyl-tetradecanoyl, iso-C15) + Glycerol 3-phosphate → CMP + proton + Phosphatidylglycerophosphate (13-methyltetradecanoyl, iso-C15)  (cytoplasm)
   Genes: NC8_RS12745 or pgsA [WP_003641502.1]
   MetaNetX MNXR28719

92. isopentadecanoyl-Phosphatidylglycerophosphate phosphohydrolase (PGPPI15), EC 3.1.3.27
   Water + Phosphatidylglycerophosphate (13-methyltetradecanoyl, iso-C15) → Phosphatidylglycerol (13-methyltetradecanoyl, iso-C15) + hydrogenphosphate  (cytoplasm)
   Genes: C7M33_RS04980 [WP_003642953.1]
   MetaNetX MNXR28725

93. isohexadecanoyl-glycerol-3-phosphate O-acyltransferase (G3PATI16), EC 2.3.1.15
   Glycerol 3-phosphate + proton + fa6coa,Iso-C16:0 CoA Isohexadecanoyl-CoA → 1-isohexadecanoyl-sn-glycerol 3-phosphate (14-methyl-pentadecanoyl, iso-C16) + Coenzyme A  (cytoplasm)
   Genes: WP_024272607.1 or (NC8_RS09640 and NC8_RS10500)
   MetaNetX MNXR28667

94. isohexadecanoyl-1-acylglycerol-3-phosphate O-acyltransferase (ACOAAGPATI16), EC 2.3.1.51
   1-isohexadecanoyl-sn-glycerol 3-phosphate (14-methyl-pentadecanoyl, iso-C16) + fa6coa,Iso-C16:0 CoA Isohexadecanoyl-CoA → Coenzyme A + proton + 1,2-diisohexadecanoyl-sn-glycerol 3-phosphate (14-methyl-pentadecanoyl, iso-C16)  (cytoplasm)
   Genes: NC8_RS11375 or C7M33_RS14935 [WP_003645630.1]
   MetaNetX MNXR28676

95. isohexadecanoyl-phosphatidate cytidylyltransferase (DASYNI16), EC 2.7.7.41
   CTP + proton + 1,2-diisohexadecanoyl-sn-glycerol 3-phosphate (14-methyl-pentadecanoyl, iso-C16) → CDP-1,2-diisohexadecanoylglycerol (14-methyl-pentadecanoyl, iso-C16) + Diphosphate  (cytoplasm)
   Genes: NC8_RS11325 or C7M33_RS14885 [WP_003640734.1]
   MetaNetX MNXR80506

96. isohexadecanoyl-CDPdiacylglycerolsn-glycerol-3-phosphate 3-phosphatidyltransferase (PGSAI16), EC 2.7.8.5
   CDP-1,2-diisohexadecanoylglycerol (14-methyl-pentadecanoyl, iso-C16) + Glycerol 3-phosphate → CMP + proton + Phosphatidylglycerophosphate (14-methylpentadecanoyl, iso-C16)  (cytoplasm)
   Genes: pgsA [WP_003641502.1] or NC8_RS12745
   MetaNetX MNXR28721

97. isohexadecanoyl-Phosphatidylglycerophosphate phosphohydrolase (PGPPI16), EC 3.1.3.27
   Water + Phosphatidylglycerophosphate (14-methylpentadecanoyl, iso-C16) → Phosphatidylglycerol (14-methylpentadecanoyl, iso-C16) + hydrogenphosphate  (cytoplasm)
   Genes: C7M33_RS04980 [WP_003642953.1]
   MetaNetX MNXR28727

98. isoheptadecanoyl-glycerol-3-phosphate O-acyltransferase (G3PATI17), EC 2.3.1.15
   Glycerol 3-phosphate + fa11coa, Iso-C17:0 CoA Isoheptadecanoyl-CoA → 1-isoheptadecanoyl-sn-glycerol 3-phosphate (15-methyl-hexadecanoyl, iso-C17) + Coenzyme A  (cytoplasm)
   Genes: WP_024272607.1 or (NC8_RS09640 and NC8_RS10500)
   MetaNetX MNXR28662

99. isoheptadecanoyl-1-acylglycerol-3-phosphate O-acyltransferase (ACOAAGPATI17), EC 2.3.1.51
   1-isoheptadecanoyl-sn-glycerol 3-phosphate (15-methyl-hexadecanoyl, iso-C17) + fa11coa, Iso-C17:0 CoA Isoheptadecanoyl-CoA → Coenzyme A + 1,2-diisoheptadecanoyl-sn-glycerol 3-phosphate (15-methyl-hexadecanoyl, iso-C17)  (cytoplasm)
   Genes: C7M33_RS14935 [WP_003645630.1] or NC8_RS11375
   MetaNetX MNXR28672

100. isoheptadecanoyl-phosphatidate cytidylyltransferase (DASYNI17), EC 2.7.7.41
   CTP + proton + 1,2-diisoheptadecanoyl-sn-glycerol 3-phosphate (15-methyl-hexadecanoyl, iso-C17) → CDP-1,2-diisoheptadecanoylglycerol (15-methyl-hexadecanoyl, iso-C17) + Diphosphate  (cytoplasm)
   Genes: NC8_RS11325 or C7M33_RS14885 [WP_003640734.1]
   MetaNetX MNXR80501

101. isoheptadecanoyl-CDPdiacylglycerolsn-glycerol-3-phosphate 3-phosphatidyltransferase (PGSAI17), EC 2.7.8.5
   CDP-1,2-diisoheptadecanoylglycerol (15-methyl-hexadecanoyl, iso-C17) + Glycerol 3-phosphate → CMP + proton + Phosphatidylglycerophosphate (15-methyl-hexadecanoyl, iso-C17)  (cytoplasm)
   Genes: pgsA [WP_003641502.1] or NC8_RS12745
   MetaNetX MNXR28716

102. isoheptadecanoyl-Phosphatidylglycerophosphate phosphohydrolase (PGPPI17), EC 3.1.3.27
   Water + Phosphatidylglycerophosphate (15-methyl-hexadecanoyl, iso-C17) → Phosphatidylglycerol (15-methyl-hexadecanoyl, iso-C17) + hydrogenphosphate  (cytoplasm)
   Genes: C7M33_RS04980 [WP_003642953.1]
   MetaNetX MNXR28722

103. isoheptadecanoyl-CDPdiacylglycerol-serine O-phosphatidyltransferase (PSSAI17), EC 2.7.8.8
   CDP-1,2-diisoheptadecanoylglycerol (15-methyl-hexadecanoyl, iso-C17) + L-serine → CMP + proton + Phosphatidylserine (15-methyl-hexadecanoyl, iso-C17)  (cytoplasm)
   MetaNetX MNXR28683

104. isoheptadecanoyl-phosphatidylserine decarboxylase (PSDI17), EC 4.1.1.65
   proton + Phosphatidylserine (15-methyl-hexadecanoyl, iso-C17) → Carbon dioxide + Phosphatidylethanolamine (15-methyl-hexadecanoyl, iso-C17)  (cytoplasm)
   MetaNetX MNXR28689

105. glycerol-3-phosphate cytidylyltransferase (G3PCT), EC 2.7.7.39
   CTP + Glycerol 3-phosphate + proton → CDPglycerol + Diphosphate  (cytoplasm)
   Genes: NC8_RS08145 or tagD [WP_003643222.1]
   MetaNetX MNXR99874

106. Glycerol-3-Phosphate Dehydrogenase (NAD) (G3PD1), EC 1.1.1.94
   Glycerol 3-phosphate + Nicotinamide adenine dinucleotide ⇌ Dihydroxyacetone phosphate + proton + Nicotinamide adenine dinucleotide - reduced  (cytoplasm)
   Genes: NC8_RS06105 or NC8_RS06105
   MetaNetX MNXR2438

107. Alkaline Phosphatase (ALKP), EC 3.1.3.1
   Dihydroxyacetone phosphate + Water → glycerone + hydrogenphosphate  (cytoplasm)
   Genes: WP_003642696.1 or WP_003643645.1
   MetaNetX MNXR662

108. Acyl-CoA:glycerone-phosphate O-acyltransferase (GPOAT)
   Acyl coenzyme A + Dihydroxyacetone phosphate ⇌ 1-acylglycerone 3-phosphate(2-) + Coenzyme A + proton  (cytoplasm)
   Genes: WP_003642731.1 or NC8_RS13365

109. glycerol-3-phosphate dehydrogenase (NADP) (G3PD2), EC 1.1.1.94
   Glycerol 3-phosphate + Nicotinamide adenine dinucleotide phosphate → Dihydroxyacetone phosphate + proton + Nicotinamide adenine dinucleotide phosphate - reduced  (cytoplasm)
   Genes: NC8_RS06105 or NC8_RS06105
   Rhea 11099; KEGG R00844; MetaNetX MNXR99877

110. glycerol 3 phosphate oxidase (G3PO), EC 1.1.3.21
   Glycerol 3-phosphate + O2 → Dihydroxyacetone phosphate + Hydrogen peroxide  (cytoplasm)
   Genes: NC8_RS04495 or WP_003643774.1
   MetaNetX MNXR14674

111. N-Acyl-L-amino-acid amidohydrolase (ALAAH)
   N-Acyl-L-amino acid + Water ⇌ R total + proton + L-2-Amino acid  (cytoplasm)
   Genes: WP_003642132.1 or WP_003640627.1

112. apolipoprotein N acyl transferase (APAT), EC 2.3.1.-
   Acetyl-CoA + Water + 2,3,4,5-Tetrahydrodipicolinate ⇌ N Acetyl L 2 amino 6 oxopimelate + Coenzyme A  (cytoplasm)
   Genes: 1036177.3.1700.peg or 1036177.3.2831.peg
   MetaNetX MNXR7835

113. CTP:D-fructose-6-phosphate 1-phosphotransferase (CTPF6PT)
   CTP + D-Fructose 6-phosphate ⇌ CDP + D-Fructose 1,6-bisphosphate + proton  (cytoplasm)
   Genes: NC8_RS07160 or NC8_RS08535

114. diacylglycerol kinase (n-C12:0) (DAGK120), EC 2.7.1.107
   1,2-Diacyl-sn-glycerol (didodecanoyl, n-C12:0) + ATP → ADP + proton + 1,2-didodecanoyl-sn-glycerol 3-phosphate  (cytoplasm)
   Genes: WP_003640829.1 or C7M33_RS11030 [WP_003641344.1] or NC8_RS11045 or WP_003644347.1
   MetaNetX MNXR94179

115. diacylglycerol kinase (n-C14:0) (DAGK140), EC 2.7.1.107
   1,2-Diacyl-sn-glycerol (ditetradecanoyl, n-C14:0) + ATP → ADP + proton + 1,2-ditetradecanoyl-sn-glycerol 3-phosphate  (cytoplasm)
   Genes: WP_003640829.1 or C7M33_RS11030 [WP_003641344.1] or WP_003644347.1 or NC8_RS11045
   MetaNetX MNXR94180

116. diacylglycerol kinase (n-C14:1) (DAGK141), EC 2.7.1.107
   1,2-Diacyl-sn-glycerol (ditetradec-7-enoyl, n-C14:1) + ATP → ADP + proton + 1,2-ditetradec-7-enoyl-sn-glycerol 3-phosphate  (cytoplasm)
   Genes: C7M33_RS11030 [WP_003641344.1] or WP_003640829.1 or WP_003644347.1 or NC8_RS11045
   MetaNetX MNXR94181

117. diacylglycerol kinase (n-C16:0) (DAGK160), EC 2.7.1.107
   1,2-Diacyl-sn-glycerol (dihexadecanoyl, n-C16:0) + ATP → ADP + proton + 1,2-dihexadecanoyl-sn-glycerol 3-phosphate  (cytoplasm)
   Genes: C7M33_RS11030 [WP_003641344.1] or WP_003640829.1 or WP_003644347.1 or NC8_RS11045
   MetaNetX MNXR82117

118. diacylglycerol kinase (n-C16:1) (DAGK161), EC 2.7.1.107
   1,2-Diacyl-sn-glycerol (dihexadec-9-enoyl, n-C16:1) + ATP → ADP + proton + 1,2-dihexadec-9-enoyl-sn-glycerol 3-phosphate  (cytoplasm)
   Genes: WP_003640829.1 or C7M33_RS11030 [WP_003641344.1] or WP_003644347.1 or NC8_RS11045
   MetaNetX MNXR94182

119. diacylglycerol kinase (n-C18:0) (DAGK180), EC 2.7.1.107
   1,2-Diacyl-sn-glycerol (dioctadecanoyl, n-C18:0) + ATP → ADP + proton + 1,2-dioctadecanoyl-sn-glycerol 3-phosphate  (cytoplasm)
   Genes: NC8_RS11045 or WP_003644347.1 or C7M33_RS11030 [WP_003641344.1] or WP_003640829.1
   MetaNetX MNXR94183

120. diacylglycerol kinase (n-C18:1) (DAGK181), EC 2.7.1.107
   1,2-Diacyl-sn-glycerol (dioctadec-11-enoyl, n-C18:1) + ATP → ADP + proton + 1,2-dioctadec-11-enoyl-sn-glycerol 3-phosphate  (cytoplasm)
   Genes: WP_003644347.1 or NC8_RS11045 or WP_003640829.1 or C7M33_RS11030 [WP_003641344.1]
   MetaNetX MNXR94184

121. Ethanolamine-Phosphate Cytidylyltransferase (EPCTX), EC 2.7.7.14
   (2-Aminoethyl)phosphonate + CTP + proton → CMP-2-aminoethylphosphonate + Diphosphate  (cytoplasm)
   Genes: NC8_RS09225

122. Glycerophosphodiester Phosphodiesterase (Glycerophosphocholine) (GPDDA1), EC 3.1.4.2, 3.1.4.46
   sn-Glycero-3-phosphocholine + Water → Choline + Glycerol 3-phosphate + proton  (cytoplasm)
   Genes: NC8_RS09415 or C7M33_RS01385 [WP_003641459.1] or C7M33_RS02010 [WP_003642695.1] or NC8_RS13535 or NC8_RS08530 or WP_003644239.1 or NC8_RS12945 or WP_003644307.1
   Rhea 16064; KEGG R01030; MetaNetX MNXR100410

123. Choline dehydrogenase (NADP) (CHOLDH)
   Choline + Nicotinamide adenine dinucleotide phosphate ⇌ betaine aldehyde + proton + Nicotinamide adenine dinucleotide phosphate - reduced  (cytoplasm)
   Genes: C7M33_RS09815 [WP_003641111.1] or NC8_RS04290 or C7M33_RS01395 [WP_003641457.1] or WP_003640388.1 or WP_003643658.1 or WP_003644328.1 or C7M33_RS07120 [WP_003643686.1] or NC8_RS02740 or NC8_RS09785 or NC8_RS14650

124. Choline Kinase (CHOLK), EC 2.7.1.32
   ATP + Choline → ADP + choline phosphate(1-) + proton  (cytoplasm)
   Genes: NC8_RS10085 or mvk [WP_003640469.1]
   Rhea 12840; KEGG R01021; MetaNetX MNXR96702

125. anteisoheptadecanoyl-Diacylglycerol kinase (IAHDGK), EC 2.7.1.107
   1,2-Dianteisoheptadecanoyl-sn-glycerol + ATP → ADP + proton + 1,2-dianteisoheptadecanoyl-sn-glycerol 3-phosphate (14-methyl-hexadecanoyl, anteiso-C17)  (cytoplasm)
   Genes: WP_003644347.1 or NC8_RS11045 or C7M33_RS11030 [WP_003641344.1] or WP_003640829.1
   MetaNetX MNXR28711

126. anteisopentadecanoyl-Diacylglycerol kinase (IAPDGK), EC 2.7.1.107
   1,2-Dianteisopentadecanoyl-sn-glycerol + ATP → ADP + proton + 1,2-dianteisopentadecanoyl-sn-glycerol 3-phosphate (12-methyl-tetradecanoyl, anteiso-C15)  (cytoplasm)
   Genes: WP_003640829.1 or C7M33_RS11030 [WP_003641344.1] or NC8_RS11045 or WP_003644347.1
   MetaNetX MNXR28714

127. isoheptadecanoyl-Diacylglycerol kinase (IHDGK), EC 2.7.1.107
   1,2-Diisoheptadecanoyl-sn-glycerol + ATP → ADP + proton + 1,2-diisoheptadecanoyl-sn-glycerol 3-phosphate (15-methyl-hexadecanoyl, iso-C17)  (cytoplasm)
   Genes: WP_003640829.1 or C7M33_RS11030 [WP_003641344.1] or NC8_RS11045 or WP_003644347.1
   MetaNetX MNXR28710

128. isohexadecanoyl-Diacylglycerol kinase (IHXDGK), EC 2.7.1.107
   1,2-Diisohexadecanoyl-sn-glycerol + ATP → ADP + proton + 1,2-diisohexadecanoyl-sn-glycerol 3-phosphate (14-methyl-pentadecanoyl, iso-C16)  (cytoplasm)
   Genes: WP_003644347.1 or NC8_RS11045 or WP_003640829.1 or C7M33_RS11030 [WP_003641344.1]
   MetaNetX MNXR28715

129. isopentadecanoyl-Diacylglycerol kinase (IPDGK), EC 2.7.1.107
   1,2-Diisopentadecanoyl-sn-glycerol + ATP → ADP + proton + 1,2-diisopentadecanoyl-sn-glycerol 3-phosphate (13-methyl-tetradecanoyl, iso-C15)  (cytoplasm)
   Genes: C7M33_RS11030 [WP_003641344.1] or WP_003640829.1 or NC8_RS11045 or WP_003644347.1
   MetaNetX MNXR28713

130. isotetradecanoyl-Diacylglycerol kinase (ITDGK), EC 2.7.1.107
   1,2-Diisotetradecanoyl-sn-glycerol + ATP → ADP + proton + 1,2-diisotetradecanoyl-sn-glycerol 3-phosphate (12-methyl-tridecanoyl, iso-C14)  (cytoplasm)
   Genes: C7M33_RS11030 [WP_003641344.1] or WP_003640829.1 or NC8_RS11045 or WP_003644347.1
   MetaNetX MNXR28712

131. Lysolecithin 2,3-acylmutase (LPCHOL23AM)
   2-Acyl-Sn-Glycero-3-Phosphocholine ⇌ lysophosphatidylcholine  (cytoplasm)
   Genes: NC8_RS06415 or glmM [WP_003643988.1]

132. Lysophospholipase L1 (2-acylglycerophosphoethanolamine, n-C12:0) (LPLIPAL1E120), EC 3.1.1.5
   1-Acyl-sn-glycero-3-phosphoethanolamine (n-C12:0) + Water → laurate + sn-Glycero-3-phosphoethanolamine + proton  (cytoplasm)
   Genes: NC8_RS14990
   MetaNetX MNXR94194

133. Glycerophosphodiester phosphodiesterase (Glycerophosphoethanolamine) (GPDDA2), EC 3.1.4.46
   sn-Glycero-3-phosphoethanolamine + Water → Ethanolamine + Glycerol 3-phosphate + proton  (cytoplasm)
   Genes: NC8_RS08530 or C7M33_RS01385 [WP_003641459.1] or NC8_RS09415 or C7M33_RS02010 [WP_003642695.1] or NC8_RS13535 or WP_003644239.1 or NC8_RS12945 or WP_003644307.1
   MetaNetX MNXR2803

134. Lysophospholipase L1 (2-acylglycerophosphoethanolamine, n-C14:0) (LPLIPAL1E140), EC 3.1.1.5
   1-Acyl-sn-glycero-3-phosphoethanolamine (n-C14:0) + Water → sn-Glycero-3-phosphoethanolamine + proton + tetradecanoate (n-C14:0)  (cytoplasm)
   Genes: NC8_RS14990
   MetaNetX MNXR3277

135. Lysophospholipase L1 (2-acylglycerophosphoethanolamine, n-C14:1) (LPLIPAL1E141), EC 3.1.1.5
   1-Acyl-sn-glycero-3-phosphoethanolamine (n-C14:1) + Water → sn-Glycero-3-phosphoethanolamine + proton + tetradecenoate (n-C14:1)  (cytoplasm)
   Genes: NC8_RS14990
   MetaNetX MNXR94195

136. Lysophospholipase L1 (2-acylglycerophosphoethanolamine, n-C16:0) (LPLIPAL1E160), EC 3.1.1.5
   1-Acyl-sn-glycero-3-phosphoethanolamine (n-C16:0) + Water → sn-Glycero-3-phosphoethanolamine + proton + Hexadecanoate (n-C16:0)  (cytoplasm)
   Genes: NC8_RS14990
   MetaNetX MNXR3279

137. Lysophospholipase L1 (2-acylglycerophosphoethanolamine, n-C16:1) (LPLIPAL1E161), EC 3.1.1.5
   1-Acyl-sn-glycero-3-phosphoethanolamine (n-C16:1) + Water → sn-Glycero-3-phosphoethanolamine + proton + Hexadecenoate (n-C16:1)  (cytoplasm)
   Genes: NC8_RS14990
   MetaNetX MNXR94196

138. Lysophospholipase L1 (2-acylglycerophosphoethanolamine, n-C18:0) (LPLIPAL1E180), EC 3.1.1.5
   1-Acyl-sn-glycero-3-phosphoethanolamine (n-C18:0) + Water → sn-Glycero-3-phosphoethanolamine + proton + octadecanoate (n-C18:0)  (cytoplasm)
   Genes: NC8_RS14990
   MetaNetX MNXR80382

139. Lysophospholipase L1 (2-acylglycerophosphoethanolamine, n-C18:1) (LPLIPAL1E181), EC 3.1.1.5
   1-Acyl-sn-glycero-3-phosphoethanolamine (n-C18:1) + Water → sn-Glycero-3-phosphoethanolamine + proton + octadecenoate (n-C18:1)  (cytoplasm)
   Genes: NC8_RS14990
   MetaNetX MNXR80383

140. Lysophospholipase L1 (2-acylglycerophosphoglycerol, n-C12:0) (LPLIPAL1G120), EC 3.1.1.5
   1-Acyl-sn-glycero-3-phosphoglycerol (n-C12:0) + Water → laurate + Glycerophosphoglycerol + proton  (cytoplasm)
   Genes: NC8_RS14990
   MetaNetX MNXR94197

141. Glycerophosphodiester phosphodiesterase (Glycerophosphoglycerol) (GPDDA4), EC 3.1.4.46
   Glycerophosphoglycerol + Water → Glycerol 3-phosphate + Glycerol + proton  (cytoplasm)
   Genes: NC8_RS12945 or WP_003644239.1 or WP_003644307.1 or C7M33_RS01385 [WP_003641459.1] or NC8_RS09415 or C7M33_RS02010 [WP_003642695.1] or NC8_RS13535 or NC8_RS08530
   MetaNetX MNXR69183

142. Lysophospholipase L1 (2-acylglycerophosphoglycerol, n-C14:0) (LPLIPAL1G140), EC 3.1.1.5
   1-Acyl-sn-glycero-3-phosphoglycerol (n-C14:0) + Water → Glycerophosphoglycerol + proton + tetradecanoate (n-C14:0)  (cytoplasm)
   Genes: NC8_RS14990
   MetaNetX MNXR94198

143. Lysophospholipase L1 (2-acylglycerophosphoglycerol, n-C14:1) (LPLIPAL1G141), EC 3.1.1.5
   1-Acyl-sn-glycero-3-phosphoglycerol (n-C14:1) + Water → Glycerophosphoglycerol + proton + tetradecenoate (n-C14:1)  (cytoplasm)
   Genes: NC8_RS14990
   MetaNetX MNXR94199

144. Lysophospholipase L1 (2-acylglycerophosphoglycerol, n-C16:0) (LPLIPAL1G160), EC 3.1.1.5
   1-Acyl-sn-glycero-3-phosphoglycerol (n-C16:0) + Water → Glycerophosphoglycerol + proton + Hexadecanoate (n-C16:0)  (cytoplasm)
   Genes: NC8_RS14990
   MetaNetX MNXR94200

145. Lysophospholipase L1 (2-acylglycerophosphoglycerol, n-C16:1) (LPLIPAL1G161), EC 3.1.1.5
   1-Acyl-sn-glycero-3-phosphoglycerol (n-C16:1) + Water → Glycerophosphoglycerol + proton + Hexadecenoate (n-C16:1)  (cytoplasm)
   Genes: NC8_RS14990
   MetaNetX MNXR94201

146. Lysophospholipase L1 (2-acylglycerophosphoglycerol, n-C18:0) (LPLIPAL1G180), EC 3.1.1.5
   1-Acyl-sn-glycero-3-phosphoglycerol (n-C18:0) + Water → Glycerophosphoglycerol + proton + octadecanoate (n-C18:0)  (cytoplasm)
   Genes: NC8_RS14990
   MetaNetX MNXR94202

147. Lysophospholipase L1 (2-acylglycerophosphoglycerol, n-C18:1) (LPLIPAL1G181), EC 3.1.1.5
   1-Acyl-sn-glycero-3-phosphoglycerol (n-C18:1) + Water → Glycerophosphoglycerol + proton + octadecenoate (n-C18:1)  (cytoplasm)
   Genes: NC8_RS14990
   MetaNetX MNXR69346

148. Lysophospholipase L2 (2-acylglycerophosphotidate, n-C12:0) (LPLIPAL2A120), EC 3.1.1.5
   2-dodecanoyl-sn-glycerol 3-phosphate + Water → laurate + Glycerol 3-phosphate + 2 proton  (cytoplasm)
   Genes: NC8_RS14990
   MetaNetX MNXR69347

149. Lysophospholipase L2 (2-acylglycerophosphotidate, n-C14:0) (LPLIPAL2A140), EC 3.1.1.5
   2-tetradecanoyl-sn-glycerol 3-phosphate + Water → Glycerol 3-phosphate + 2 proton + tetradecanoate (n-C14:0)  (cytoplasm)
   Genes: NC8_RS14990
   MetaNetX MNXR69348

150. Lysophospholipase L2 (2-acylglycerophosphotidate, n-C14:1) (LPLIPAL2A141), EC 3.1.1.5
   2-tetradec-7-enoyl-sn-glycerol 3-phosphate + Water → Glycerol 3-phosphate + 2 proton + tetradecenoate (n-C14:1)  (cytoplasm)
   Genes: NC8_RS14990
   MetaNetX MNXR69349

151. Lysophospholipase L2 (2-acylglycerophosphotidate, n-C16:0) (LPLIPAL2A160), EC 3.1.1.5
   2-hexadecanoyl-sn-glycerol 3-phosphate + Water → Glycerol 3-phosphate + 2 proton + Hexadecanoate (n-C16:0)  (cytoplasm)
   Genes: NC8_RS14990
   MetaNetX MNXR83224

152. Lysophospholipase L2 (2-acylglycerophosphotidate, n-C16:1) (LPLIPAL2A161), EC 3.1.1.5
   2-hexadec-9-enoyl-sn-glycerol 3-phosphate + Water → Glycerol 3-phosphate + 2 proton + Hexadecenoate (n-C16:1)  (cytoplasm)
   Genes: NC8_RS14990
   MetaNetX MNXR80385

153. Lysophospholipase L2 (2-acylglycerophosphotidate, n-C18:0) (LPLIPAL2A180), EC 3.1.1.5
   2-octadecanoyl-sn-glycerol 3-phosphate + Water → Glycerol 3-phosphate + 2 proton + octadecanoate (n-C18:0)  (cytoplasm)
   Genes: NC8_RS14990
   MetaNetX MNXR83225

154. Lysophospholipase L2 (2-acylglycerophosphotidate, n-C18:1) (LPLIPAL2A181), EC 3.1.1.5
   2-octadec-11-enoyl-sn-glycerol 3-phosphate + Water → Glycerol 3-phosphate + 2 proton + octadecenoate (n-C18:1)  (cytoplasm)
   Genes: NC8_RS14990
   MetaNetX MNXR69352

155. Lysophospholipase L2 (2-acylglycerophosphoethanolamine, n-C12:0) (LPLIPAL2E120), EC 3.1.1.5
   2-Acyl-sn-glycero-3-phosphoethanolamine (n-C12:0) + Water → laurate + sn-Glycero-3-phosphoethanolamine + proton  (cytoplasm)
   Genes: NC8_RS14990
   MetaNetX MNXR94217

156. Lysophospholipase L2 (2-acylglycerophosphoethanolamine, n-C14:0) (LPLIPAL2E140), EC 3.1.1.5
   2-Acyl-sn-glycero-3-phosphoethanolamine (n-C14:0) + Water → sn-Glycero-3-phosphoethanolamine + proton + tetradecanoate (n-C14:0)  (cytoplasm)
   Genes: NC8_RS14990
   MetaNetX MNXR3312

157. Lysophospholipase L2 (2-acylglycerophosphoethanolamine, n-C14:1) (LPLIPAL2E141), EC 3.1.1.5
   2-Acyl-sn-glycero-3-phosphoethanolamine (n-C14:1) + Water → sn-Glycero-3-phosphoethanolamine + proton + tetradecenoate (n-C14:1)  (cytoplasm)
   Genes: NC8_RS14990
   MetaNetX MNXR94218

158. Lysophospholipase L2 (2-acylglycerophosphoethanolamine, n-C16:0) (LPLIPAL2E160), EC 3.1.1.5
   2-Acyl-sn-glycero-3-phosphoethanolamine (n-C16:0) + Water → sn-Glycero-3-phosphoethanolamine + proton + Hexadecanoate (n-C16:0)  (cytoplasm)
   Genes: NC8_RS14990
   MetaNetX MNXR69370

159. Lysophospholipase L2 (2-acylglycerophosphoethanolamine, n-C16:1) (LPLIPAL2E161), EC 3.1.1.5
   2-Acyl-sn-glycero-3-phosphoethanolamine (n-C16:1) + Water → sn-Glycero-3-phosphoethanolamine + proton + Hexadecenoate (n-C16:1)  (cytoplasm)
   Genes: NC8_RS14990
   MetaNetX MNXR94219

160. Lysophospholipase L2 (2-acylglycerophosphoethanolamine, n-C18:0) (LPLIPAL2E180), EC 3.1.1.5
   2-Acyl-sn-glycero-3-phosphoethanolamine (n-C18:0) + Water → sn-Glycero-3-phosphoethanolamine + proton + octadecanoate (n-C18:0)  (cytoplasm)
   Genes: NC8_RS14990
   MetaNetX MNXR69371

161. Lysophospholipase L2 (2-acylglycerophosphoethanolamine, n-C18:1) (LPLIPAL2E181), EC 3.1.1.5
   2-Acyl-sn-glycero-3-phosphoethanolamine (n-C18:1) + Water → sn-Glycero-3-phosphoethanolamine + proton + octadecenoate (n-C18:1)  (cytoplasm)
   Genes: NC8_RS14990
   MetaNetX MNXR94220

162. Lysophospholipase L2 (2-acylglycerophosphoglycerol, n-C12:0) (LPLIPAL2G120), EC 3.1.1.5
   2-Acyl-sn-glycero-3-phosphoglycerol (n-C12:0) + Water → laurate + Glycerophosphoglycerol + proton  (cytoplasm)
   Genes: NC8_RS14990
   MetaNetX MNXR94221

163. Lysophospholipase L2 (2-acylglycerophosphoglycerol, n-C14:0) (LPLIPAL2G140), EC 3.1.1.5
   2-Acyl-sn-glycero-3-phosphoglycerol (n-C14:0) + Water → Glycerophosphoglycerol + proton + tetradecanoate (n-C14:0)  (cytoplasm)
   Genes: NC8_RS14990
   MetaNetX MNXR94222

164. Lysophospholipase L2 (2-acylglycerophosphoglycerol, n-C14:1) (LPLIPAL2G141), EC 3.1.1.5
   2-Acyl-sn-glycero-3-phosphoglycerol (n-C14:1) + Water → Glycerophosphoglycerol + proton + tetradecenoate (n-C14:1)  (cytoplasm)
   Genes: NC8_RS14990
   MetaNetX MNXR94223

165. Lysophospholipase L2 (2-acylglycerophosphoglycerol, n-C16:0) (LPLIPAL2G160), EC 3.1.1.5
   2-Acyl-sn-glycero-3-phosphoglycerol (n-C16:0) + Water → Glycerophosphoglycerol + proton + Hexadecanoate (n-C16:0)  (cytoplasm)
   Genes: NC8_RS14990
   MetaNetX MNXR94224

166. Lysophospholipase L2 (2-acylglycerophosphoglycerol, n-C16:1) (LPLIPAL2G161), EC 3.1.1.5
   2-Acyl-sn-glycero-3-phosphoglycerol (n-C16:1) + Water → Glycerophosphoglycerol + proton + Hexadecenoate (n-C16:1)  (cytoplasm)
   Genes: NC8_RS14990
   MetaNetX MNXR94225

167. Lysophospholipase L2 (2-acylglycerophosphoglycerol, n-C18:0) (LPLIPAL2G180), EC 3.1.1.5
   2-Acyl-sn-glycero-3-phosphoglycerol (n-C18:0) + Water → Glycerophosphoglycerol + proton + octadecanoate (n-C18:0)  (cytoplasm)
   Genes: NC8_RS14990
   MetaNetX MNXR94226

168. Lysophospholipase L2 (2-acylglycerophosphoglycerol, n-C18:1) (LPLIPAL2G181), EC 3.1.1.5
   2-Acyl-sn-glycero-3-phosphoglycerol (n-C18:1) + Water → Glycerophosphoglycerol + proton + octadecenoate (n-C18:1)  (cytoplasm)
   Genes: NC8_RS14990
   MetaNetX MNXR94227

169. CTP:N-methylethanolamine-phosphate cytidylyltransferase (MEAPCT)
   N-methylethanolaminium phosphate(1-) + CTP + proton ⇌ CDP-N-methylethanolamine + Diphosphate  (cytoplasm)
   Genes: WP_003644410.1 or NC8_RS10410

170. Serine-phosphoethanolamine ethanolaminephosphohydrolase (SERPEAPH)
   Water + Serine phosphoethanolamine ⇌ O-phosphonatoethanaminium(1-) + proton + L-serine  (cytoplasm)
   Genes: NC8_RS01175 or C7M33_RS04640 [WP_003642475.1]

171. Phosphoethanolamine Cytidyltransferase (PETHCT), EC 2.7.7.14
   CTP + O-phosphonatoethanaminium(1-) + proton → CDP-ethanolamine(1-) + Diphosphate  (cytoplasm)
   Genes: NC8_RS09225
   Rhea 24595; KEGG R02038; MetaNetX MNXR102498

172. Alkyl Acylglycerol Phosphoethanolamine Transferase (AGLPET)
   1-alkyl 2-acylglycerol + CDP-ethanolamine(1-) + proton → 1-alkyl 2-acylglycerol 3-phosphoethanolamine + CMP + Water  (cytoplasm)
   Genes: NC8_RS12205 or WP_003640859.1